Pathway: Thiamine metabolism - Halomonas sp. H5
KEGG pathway hphz00730
Organism: Halomonas sp. H5 (Prokaryotes > Bacteria > other Gammaproteobacteria > Halomonas)
Genes are placed on KEGG's reference pathway by orthology. The organism may not use every step.
Only part of this genome's gene assignments is listed here.
Class: Metabolism > Metabolism of cofactors and vitamins

## Reactions
* Thiamin monophosphate => Thiamin diphosphate. ATP + Thiamin monophosphate <=> ADP + Thiamin diphosphate (R00617, EC 2.7.4.16). Catalysed by thiamine-monophosphate kinase: thiL (ACQ1W9_05430).
* Glycine => Iminoglycine. Glycine + Oxygen <=> Iminoglycine + Hydrogen peroxide (R07463, EC 1.4.3.19). Catalysed by glycine oxidase: thiO (ACQ1W9_01500).
